# Triacylglycerol Degradation TG(16:0/20:0/18:2(9Z,12Z)) (SMP0012556, PW013419)

Organism: Arabidopsis thaliana
Category: Metabolic

## Reactions and transport
1. Water + TG(16:0/20:0/18:2(9Z,12Z)) => DG(16:0/20:0/0:0) + Linoleic acid + Hydrogen Ion; enzyme: triacylglycerol lipase (SDP1); EC 3.1.1.3
2. Water + DG(16:0/20:0/0:0) => MG(0:0/20:0/0:0) + Palmitic acid + Hydrogen Ion; enzyme: diglyceride lipase (?); EC 3.1.1.34/3.1.1.79
3. MG(0:0/20:0/0:0) => MG(20:0/0:0/0:0); spontaneous
4. Water + MG(20:0/0:0/0:0) => Glycerol + Arachidic acid + Hydrogen Ion; enzyme: acylhydrolase (DSEL); EC 3.1.1.23
5. Glycerol + Adenosine triphosphate <=> Adenosine diphosphate + Hydrogen Ion + Glycerol 3-phosphate; enzyme: glycerol kinase (NHO1); EC 2.7.1.30
6. Transport: Glycerol 3-phosphate [Cytosol] => Glycerol 3-phosphate [Mitochondrial Inner Membrane]; transporter: glycerol 3-phosphate transporter (?)
7. Glycerol 3-phosphate + an electron-transfer quinone => Glycerone phosphate + electron-transfer quinol; enzyme: glycerol-3-phosphate dehydrogenase (SDP6); EC 1.1.5.3

## Linked pathways
diacylglycerol and triacylglycerol biosynthesis via TG(16:0/20:0/18:2(9Z,12Z))

## Proteins
glycerol kinase (NHO1, Q9M8L4); acylhydrolase (DSEL, O49523); glycerol 3-phosphate transporter (?, Z0Z000); glycerol-3-phosphate dehydrogenase (SDP6, Q9SS48); diglyceride lipase (?, Z0Z000); triacylglycerol lipase (SDP1, Q9LZA6)

## Metabolites
Adenosine diphosphate; Adenosine triphosphate; Arachidic acid; DG(16:0/20:0/0:0); Glycerol; Glycerol 3-phosphate; Glycerone phosphate; Hydrogen Ion; Linoleic acid; MG(0:0/20:0/0:0); MG(20:0/0:0/0:0); Palmitic acid; TG(16:0/20:0/18:2(9Z,12Z)); Water; an electron-transfer quinone; electron-transfer quinol

## Summary
In higher plants, the primary seed storage reserve is triacylglycerol rather than carbohydrates. Thus, triacylglycerol degradation is an important pathway from which plants obtain energy for growth. First, triacylglycerol lipase, an enzyme localized to the oil body (storage vacuole) membrane, catalyzes the conversion of a triglyceride into a 1,2-diglyceride. Second, the predicted enzyme diglyceride lipase (coloured orange in the image) is theorized to catalyze the conversion of a 1,2-diglyceride iinto a 2-acylglycerol. Third, a 2-acylglycerol is spontaneously converted into a 1-monoglyceride. Fourth, acylhydrolase catalyzes the conversion of a 1-monoglyceride into glycerol. Fifth, glycerol kinase catalyzes the conversion of glycerol into glycerol 3-phosphate. Sixth, glycerol-3-phosphate dehydrogenase (coloured dark green in the image), localized to the mitochondrial inner membrane, catalyzes the conversion of glycerol 3-phosphate into glycerone phosphate.

## References
PMID 22303259, PMID 21477884, PMID 14756771, PMID 12586344